# Cardiolipin Biosynthesis CL(16:0/18:1(9Z)/16:0/22:6(4Z,7Z,10Z,13Z,16Z,19Z)) (SMP0027210, PW028087)

Organism: Homo sapiens
Category: Metabolite Pathway / Metabolic

## Summary
Cardiolipin (CL) is an important component of the inner mitochondrial membrane where it constitutes about 20% of the total lipid composition. It is essential for the optimal function of numerous enzymes that are involved in mitochondrial energy metabolism. (Wikipedia) Cardiolipin biosynthesis occurs mainly in the mitochondria, but there also exists an alternative synthesis route for CDP-diacylglycerol that takes place in the endoplasmic reticulum. This second route may supplement this pathway. All membrane-localized enzymes are coloured dark green in the image. First, dihydroxyacetone phosphate (or glycerone phosphate) from glycolysis is used by the cytosolic enzyme glycerol-3-phosphate dehydrogenase [NAD(+)] to synthesize sn-glycerol 3-phosphate. Second, the mitochondrial outer membrane enzyme glycerol-3-phosphate acyltransferase esterifies an acyl-group to the sn-1 position of sn-glycerol 3-phosphate to form 1-acyl-sn-glycerol 3-phosphate (lysophosphatidic acid or LPA). Third, the enzyme 1-acyl-sn-glycerol-3-phosphate acyltransferase converts LPA into phosphatidic acid (PA or 1,2-diacyl-sn-glycerol 3-phosphate) by esterifying an acyl-group to the sn-2 position of the glycerol backbone. PA is then transferred to the inner mitochondrial membrane to continue cardiolipin synthesis. Fourth, magnesium-dependent phosphatidate cytidylyltransferase catalyzes the conversion of PA into CDP-diacylglycerol. Fifth, CDP-diacylglycerol--glycerol-3-phosphate 3-phosphatidyltransferase synthesizes phosphatidylglycerophosphate (PGP). Sixth, phosphatidylglycerophosphatase and protein-tyrosine phosphatase dephosphorylates PGP to form phosphatidylglycerol (PG). Last, cardiolipin synthase catalyzes the synthesis of cardiolipin by transferring a phosphatidyl group from a second CDP-diacylglycerol to PG. It requires a divalent metal cation cofactor.

## Steps
1. NADH + Dihydroxyacetone phosphate + Hydrogen Ion => NAD + Glycerol 3-phosphate; catalysed by Glycerol-3-phosphate dehydrogenase [NAD(+)], cytoplasmic (GPD1)
2. Palmityl-CoA + Glycerol 3-phosphate => Coenzyme A + LPA(16:0/0:0); catalysed by Glycerol-3-phosphate acyltransferase 1, mitochondrial (GPAM)
3. Oleoyl-CoA + LPA(16:0/0:0) => Coenzyme A + PA(16:0/18:1(9Z)); catalysed by 1-acyl-sn-glycerol-3-phosphate acyltransferase epsilon (AGPAT5)
4. PA(16:0/18:1(9Z)) + Cytidine triphosphate => CDP-DG(16:0/18:1(9Z)) + Pyrophosphate; catalysed by Phosphatidate cytidylyltransferase 2 (CDS2); EC 2.7.7.41
5. CDP-DG(16:0/18:1(9Z)) + Glycerol 3-phosphate => Cytidine monophosphate + PGP(16:0/18:1(9Z)); catalysed by CDP-diacylglycerol--glycerol-3-phosphate 3-phosphatidyltransferase, mitochondrial (PGS1); EC 2.7.8.5
6. Water + PGP(16:0/18:1(9Z)) => PG(16:0/18:1(9Z)) + Phosphate; catalysed by Phosphatidylglycerophosphatase and protein-tyrosine phosphatase 1 (PTPMT1)
7. CDP-DG(16:0/22:6(4Z,7Z,10Z,13Z,16Z,19Z)) + PG(16:0/18:1(9Z)) => Cytidine monophosphate + CL(16:0/18:1(9Z)/16:0/22:6(4Z,7Z,10Z,13Z,16Z,19Z)); catalysed by Cardiolipin synthase (CRLS1)

## Linked pathways
Glycolysis via Dihydroxyacetone phosphate

## Proteins
Phosphatidate cytidylyltransferase 2 (CDS2, O95674); Cardiolipin synthase (CRLS1, Q9UJA2); CDP-diacylglycerol--glycerol-3-phosphate 3-phosphatidyltransferase, mitochondrial (PGS1, Q32NB8); Glycerol-3-phosphate acyltransferase 1, mitochondrial (GPAM, Q9HCL2); Glycerol-3-phosphate dehydrogenase [NAD(+)], cytoplasmic (GPD1, P21695); Phosphatidylglycerophosphatase and protein-tyrosine phosphatase 1 (PTPMT1, Q8WUK0); 1-acyl-sn-glycerol-3-phosphate acyltransferase epsilon (AGPAT5, Q9NUQ2)

## Metabolites
CDP-DG(16:0/18:1(9Z)); CDP-DG(16:0/22:6(4Z,7Z,10Z,13Z,16Z,19Z)); CL(16:0/18:1(9Z)/16:0/22:6(4Z,7Z,10Z,13Z,16Z,19Z)); Coenzyme A; Cytidine monophosphate; Cytidine triphosphate; Dihydroxyacetone phosphate; Glycerol 3-phosphate; Hydrogen Ion; LPA(16:0/0:0); NAD; NADH; Oleoyl-CoA; PA(16:0/18:1(9Z)); PG(16:0/18:1(9Z)); PGP(16:0/18:1(9Z)); Palmityl-CoA; Phosphate; Pyrophosphate; Water

## References
PMID 16678169, PMID 21173190, PMID 22409430, PMID 18238778, PMID 16460752, PMID 24549054, PMID 7772607, PMID 14702039, PMID 17974005